# De Novo Triacylglycerol Biosynthesis TG(21:0/i-14:0/15:0) (SMP0035725, PW036627)

Organism: Homo sapiens
Category: Metabolic

## Description
A triglyceride (TG, triacylglycerol, TAG, or triacylglyceride) is an ester derived from glycerol and three fatty acids. Triglycerides are the main constituents of body fat in humans and other animals, as well as vegetable fat. They are also present in the blood to enable the bidirectional transference of adipose fat and blood glucose from the liver, and are a major component of human skin oils. (Wikipedia) De novo biosynthesis of triglycerides is also known as the phosphatidic acid pathway, and it is mainly associated with the liver and adipose tissue. All membrane-localized enzymes are coloured dark green in the image. First, dihydroxyacetone phosphate (or glycerone phosphate) from glycolysis is used by the cytosolic enzyme glycerol-3-phosphate dehydrogenase [NAD(+)] to synthesize sn-glycerol 3-phosphate. Second, the mitochondrial outer membrane enzyme glycerol-3-phosphate acyltransferase esterifies an acyl-group to the sn-1 position of sn-glycerol 3-phosphate to form 1-acyl-sn-glycerol 3-phosphate (lysophosphatidic acid or LPA). The next three steps are localized to the endoplasmic reticulum membrane. The enzyme 1-acyl-sn-glycerol-3-phosphate acyltransferase converts LPA into phosphatidic acid (1,2-diacyl-sn-glycerol 3-phosphate) by esterifying an acyl-group to the sn-2 position of the glycerol backbone. Next, magnesium-dependent phosphatidate phosphatase catalyzes the conversion of phosphatidic acid into diacylglycerol. Last, the enzyme diacylglycerol O-acyltransferase synthesizes triacylglycerol from diacylglycerol and a fatty acyl-CoA.

## Proteins
Glycerol-3-phosphate acyltransferase 1, mitochondrial (GPAM, Q9HCL2); Glycerol-3-phosphate dehydrogenase [NAD(+)], cytoplasmic (GPD1, P21695); 1-acyl-sn-glycerol-3-phosphate acyltransferase alpha (AGPAT1, Q99943); Diacylglycerol O-acyltransferase 1 (DGAT1, O75907); Phosphatidate phosphatase LPIN1 (LPIN1, Q14693)

## Metabolites
Coenzyme A; DG(21:0/i-14:0/0:0); Dihydroxyacetone phosphate; Glycerol 3-phosphate; Heneicosanoyl-CoA; Hydrogen Ion; Isotetradecanoyl-CoA; LPA(21:0/0:0); NAD; NADH; PA(21:0/i-14:0); Pentadecanoyl-CoA; Phosphate; TG(21:0/i-14:0/15:0); Water

## Steps
1. NADH + Dihydroxyacetone phosphate + Hydrogen Ion => NAD + Glycerol 3-phosphate; enzyme: Glycerol-3-phosphate dehydrogenase [NAD(+)], cytoplasmic (GPD1)
2. Heneicosanoyl-CoA + Glycerol 3-phosphate => Coenzyme A + LPA(21:0/0:0); enzyme: Glycerol-3-phosphate acyltransferase 1, mitochondrial (GPAM)
3. LPA(21:0/0:0) + Isotetradecanoyl-CoA => Coenzyme A + PA(21:0/i-14:0); enzyme: 1-acyl-sn-glycerol-3-phosphate acyltransferase alpha (AGPAT1)
4. Water + PA(21:0/i-14:0) => DG(21:0/i-14:0/0:0) + Phosphate; enzyme: Phosphatidate phosphatase LPIN1 (LPIN1)
5. Pentadecanoyl-CoA + DG(21:0/i-14:0/0:0) => Coenzyme A + TG(21:0/i-14:0/15:0); enzyme: Diacylglycerol O-acyltransferase 1 (DGAT1)

## Linked pathways
Glycolysis via Dihydroxyacetone phosphate

## References
PMID 18238778, PMID 21873652, PMID 16214399, PMID 8944226, PMID 24549054, PMID 7772607, PMID 14702039, PMID 17974005